One subsystem of 908612.0 (lanl/friendlyNets), a genome-scale metabolic model of Alistipes sp. HGB5: 6 reactions and 4 genes.
The model file names no subsystems; reactions are grouped by the subsystem or pathway that their identifiers have in BiGG, VMH, KEGG or MetaCyc, so a group may be only a fragment of its pathway.

- L-Isoleucine + 2-Oxoglutarate ⇌ 3MOP + L-Glutamate in the cytosol. L-Isoleucine:2-oxoglutarate aminotransferase (EC 2.6.1.42), encoded by EFR56948.1.
- L-Valine + 2-Oxoglutarate ⇌ L-Glutamate + 3-Methyl-2-oxobutanoate in the cytosol. L-Valine:2-oxoglutarate aminotransferase (EC 2.6.1.42, 2.6.1.6), encoded by EFR56948.1.
- 2-Oxoglutarate + L-Leucine ⇌ 4MOP + L-Glutamate in the cytosol. L-Leucine:2-oxoglutarate aminotransferase (EC 2.6.1.42, 2.6.1.6, 2.6.1.67), encoded by EFR56948.1.
- L-methylmalonyl-CoA ⇌ D-methylmalonyl-CoA in the cytosol. Methylmalonyl-CoA epimerase (EC 5.1.99.1), encoded by EFR56916.1.
- L-methylmalonyl-CoA ⇌ Succinyl-CoA in the cytosol. (R)-Methylmalonyl-CoA CoA-carbonylmutase (EC 5.4.99.2), encoded by EFR59124.1 or EFR59148.1.
- ATP + Propionyl-CoA + H2CO3 → ADP + Phosphate + H+ + D-methylmalonyl-CoA in the cytosol. Propanoyl-CoA:carbon-dioxide ligase (ADP-forming) (EC 6.4.1.3), no gene assigned.

Genes: EFR56948.1, EFR56916.1, EFR59124.1, EFR59148.1

Subsystem: Valine, leucine and isoleucine degradation